rhtoGEM (SysBioChalmers/workshops): Longevity regulating pathway - multiple species
Organism: Rhodotorula toruloides
5 reactions and 6 genes.

1. adenylate cyclase (r_0147), EC 4.6.1.1
   ATP -> 3',5'-cyclic AMP + diphosphate  (cytoplasm)
   Genes: RHTO_06310
   Note: Included by getModelFromHomology

2. catalase (r_0255), EC 1.11.1.6
   2 hydrogen peroxide -> 2 H2O + oxygen  (cytoplasm)
   Genes: RHTO_01370
   Note: Included by getModelFromHomology

3. catalase (r_0256), EC 1.11.1.6
   2 hydrogen peroxide -> 2 H2O + oxygen  (peroxisome)
   Genes: RHTO_01370 or RHTO_02929
   Note: Included by getModelFromHomology

4. NAD nucleosidase nuclear (r_0767), EC 3.5.1.-
   H2O + NAD -> ADP-ribose + H+ + nicotinamide  (nucleus)
   Genes: RHTO_00803 or RHTO_05957
   Note: Included by getModelFromHomology

5. nicotinamidase (r_0781), EC 3.5.1.19
   H2O + nicotinamide -> ammonium + nicotinate  (cytoplasm)
   Genes: RHTO_01315
   Note: Included by getModelFromHomology